Metabolic pathways - Trifolium pratense (red clover) (part 10 of 12)
KEGG pathway tpra01100
Organism: Trifolium pratense (red clover) (Eukaryotes > Plants > Eudicots > Pea family)
Projected from a reference pathway through KEGG orthologs, so not all of it need apply to this organism.

Further reactions
* NAD+ <=> Nicotinamide. NAD+ + Histone N6-acetyl-L-lysine + H2O <=> Nicotinamide + Histone-L-lysine + O-Acetyl-ADP-ribose + H+ (R10633, EC 2.3.1.286). Catalysed by NAD-dependent protein deacetylase/lipoamidase sirtuin 4: 123915917; NAD-dependent protein deacetylase sirtuin 6: 123912906.
* NAD+ <=> Nicotinamide. NAD+ + Protein N6-acetyl-L-lysine + H2O <=> Nicotinamide + Protein lysine + O-Acetyl-ADP-ribose + H+ (R10634, EC 2.3.1.286). Catalysed by NAD-dependent protein deacetylase/lipoamidase sirtuin 4: 123915917; NAD-dependent protein deacetylase sirtuin 6: 123912906.
* dGDP <=> dGTP. dGTP + Pyruvate <=> dGDP + Phosphoenolpyruvate (R01858, EC 2.7.1.40). Catalysed by pyruvate kinase: 123882124, 123888716, 123890442, 123903499, 123904378, 123904610, 123905778, 123906682, 123908020, 123911338, 123913527, 123920613.
* dGDP <=> dGMP. ATP + dGMP <=> ADP + dGDP (R02090, EC 2.7.4.8). Catalysed by guanylate kinase: 123888354, 123899580.
* dCDP <=> dCMP. ATP + dCMP <=> ADP + dCDP (R01665, EC 2.7.4.14). Catalysed by UMP-CMP kinase: 123883313, 123885482, 123920482, 123924331.
* dCDP <=> dCMP. dCDP + H2O <=> dCMP + Orthophosphate (R01667, EC 3.6.1.12). Catalysed by dCTP diphosphatase: 123893278.
* Links Enzyme N6-(lipoyl)lysine + 4-Methyl-2-oxopentanoate and [Dihydrolipoyllysine-residue (2-methylpropanoyl)transferase] S-(3-methylbutanoyl)dihydrolipoyllysine. 4-Methyl-2-oxopentanoate + Enzyme N6-(lipoyl)lysine <=> [Dihydrolipoyllysine-residue (2-methylpropanoyl)transferase] S-(3-methylbutanoyl)dihydrolipoyllysine + CO2 (R01702, EC 1.2.4.4). Catalysed by 2-oxoisovalerate dehydrogenase E1 component subunit alpha: 123909361, 123916643; 2-oxoisovalerate dehydrogenase E1 component subunit beta: 123919564.
* (22S)-22-Hydroxycampest-4-en-3-one <=> Campest-4-en-3-one. Campest-4-en-3-one + Oxygen + [Reduced NADPH---hemoprotein reductase] <=> (22S)-22-Hydroxycampest-4-en-3-one + [Oxidized NADPH---hemoprotein reductase] + H2O (R07452, EC 1.14.14.178). Catalysed by steroid 22S-hydroxylase: 123908684, 123920823; steroid 22S-hydroxylase: 123893165.
* 22alpha-Hydroxy-5alpha-campestan-3-one <=> 5alpha-Campestan-3-one. 5alpha-Campestan-3-one + Oxygen + [Reduced NADPH---hemoprotein reductase] <=> 22alpha-Hydroxy-5alpha-campestan-3-one + [Oxidized NADPH---hemoprotein reductase] + H2O (R07453, EC 1.14.14.178). Catalysed by steroid 22S-hydroxylase: 123908684, 123920823; steroid 22S-hydroxylase: 123893165.
* 5alpha-Campestan-3-one <=> Campest-4-en-3-one. Campest-4-en-3-one + NADPH + H+ <=> 5alpha-Campestan-3-one + NADP+ (R07429, EC 1.3.1.22). Catalysed by steroid 5-alpha-reductase: 123888416.
* 6-Deoxoteasterone <=> 6-Deoxocathasterone. 6-Deoxocathasterone + Oxygen <=> 6-Deoxoteasterone + H2O (R07448, EC 1.14.-.-). Catalysed by 3-epi-6-deoxocathasterone 23-monooxygenase: 123910389, 123910391, 123924335; 3-epi-6-deoxocathasterone 23-monooxygenase: 123883166.
* 3-Dehydro-6-deoxoteasterone <=> 6-Deoxoteasterone. 6-Deoxoteasterone + [Reduced NADPH---hemoprotein reductase] + Oxygen <=> 3-Dehydro-6-deoxoteasterone + [Oxidized NADPH---hemoprotein reductase] + 2 H2O (R12965, EC 1.14.19.79). Catalysed by 3beta,22alpha-dihydroxysteroid 3-dehydrogenase: 123894763, 123924766.
* 1,4-beta-D-Mannan <=> D-Mannose. 1,4-beta-D-Mannan + (n-1) H2O <=> n D-Mannose (R01332, EC 3.2.1.78). Catalysed by mannan endo-1,4-beta-mannosidase: 123885445, 123890999, 123891247, 123891622, 123892853, 123892856, 123893070, 123894706, 123895705, 123899716, 123902195, 123910364, 123916141, 123920601.
* GDP-mannose <=> GDP-L-gulose (R07672, EC 5.1.3.18). Catalysed by GDP-D-mannose 3', 5'-epimerase: 123889674, 123903116.
* GDP-L-gulose <=> GDP-L-galactose (R07673, EC 5.1.3.-). Catalysed by GDP-D-mannose 3', 5'-epimerase: 123889674, 123903116.
* Ascorbate <=> Dehydroascorbate. Oxygen + 2 Ascorbate <=> 2 Dehydroascorbate + 2 H2O (R00068, EC 1.10.3.3). Catalysed by L-ascorbate oxidase: 123905762, 123908025, 123908027, 123908347.
* Ascorbate <=> Monodehydroascorbate. NAD+ + 2 Ascorbate <=> NADH + 2 Monodehydroascorbate + H+ (R00095, EC 1.6.5.4). Catalysed by monodehydroascorbate reductase (NADH): 123889303, 123904040, 123906961, 123915891.
* Ascorbate <=> Dehydroascorbate. Ascorbate + Hydrogen peroxide <=> Dehydroascorbate + 2 H2O (R00644, EC 1.11.1.11). Catalysed by L-ascorbate peroxidase: 123894314, 123908210, 123908394, 123913074, 123919810.
* Ascorbate <=> Dehydroascorbate. Dehydroascorbate + 2 Glutathione <=> Glutathione disulfide + Ascorbate (R01108, EC 1.8.5.1). Catalysed by glutathione dehydrogenase/transferase: 123902358, 123913780, 123918283.
* Ascorbate <=> Monodehydroascorbate. 2 Ascorbate + Hydrogen peroxide <=> 2 Monodehydroascorbate + 2 H2O (R09540, EC 1.11.1.11). Catalysed by L-ascorbate peroxidase: 123894314, 123908210, 123908394, 123913074, 123919810.
* Formate <=> CO2. Formate + NAD+ <=> H+ + CO2 + NADH (R00519, EC 1.17.1.9). Catalysed by formate dehydrogenase: 123906563.
* Oxalate <=> Oxalyl-CoA. ATP + Oxalate + CoA <=> AMP + Diphosphate + Oxalyl-CoA (R01558, EC 6.2.1.8). Catalysed by oxalate---CoA ligase: 123907891.
* 4-Guanidinobutanamide <=> 4-Guanidinobutanoate. 4-Guanidinobutanamide + H2O <=> 4-Guanidinobutanoate + Ammonia (R03180, EC 3.5.1.4). Catalysed by amidase: 123914246, 123914247, 123914248, 123914255, 123917355, 123924249.
* Indole <=> L-Tryptophan. L-Serine + Indole <=> L-Tryptophan + H2O (R00674, EC 4.2.1.20). Catalysed by tryptophan synthase alpha chain: 123889900, 123889999; tryptophan synthase beta chain: 123909895, 123917165, 123917179; tryptophan synthase beta chain: 123909866.
* Pyridoxal phosphate <=> Pyridoxamine phosphate. Pyridoxamine phosphate + H2O + Oxygen <=> Pyridoxal phosphate + Ammonia + Hydrogen peroxide (R00277, EC 1.4.3.5). Catalysed by pyridoxamine 5'-phosphate oxidase: 123885626.
* Pyridoxamine phosphate <=> Pyridoxamine. ATP + Pyridoxamine <=> ADP + Pyridoxamine phosphate (R02493, EC 2.7.1.35). Catalysed by pyridoxine kinase: 123922013.
* Pyridoxamine phosphate <=> Pyridoxamine. Pyridoxamine + Orthophosphate <=> Pyridoxamine phosphate + H2O (R02494, EC 3.1.3.74). Catalysed by pyridoxal phosphate phosphatase PHOSPHO2: 123884142, 123884143, 123884144, 123886787, 123894155, 123894156, 123915563.
* D-Gluconic acid <=> 6-Phospho-D-gluconate. ATP + D-Gluconic acid <=> ADP + 6-Phospho-D-gluconate (R01737, EC 2.7.1.12). Catalysed by gluconokinase: 123886565, 123895547.
* O-Phospho-L-serine <=> L-Cysteine. O-Phospho-L-serine + Hydrogen sulfide <=> L-Cysteine + Orthophosphate (R07274, EC 2.5.1.47). Catalysed by cysteine synthase: 123883295, 123893897, 123903087, 123903088, 123903089, 123903090, 123907864, 123921261, 123924263, 123924264.
* N-Formyl-4-amino-5-aminomethyl-2-methylpyrimidine <=> 4-Amino-5-aminomethyl-2-methylpyrimidine. N-Formyl-4-amino-5-aminomethyl-2-methylpyrimidine + H2O <=> 4-Amino-5-aminomethyl-2-methylpyrimidine + Formate (R11313, EC 3.5.1.-). Catalysed by formylaminopyrimidine deformylase / aminopyrimidine aminohydrolase: 123921845.
* 4-Amino-5-aminomethyl-2-methylpyrimidine <=> 4-Amino-5-hydroxymethyl-2-methylpyrimidine. 4-Amino-5-aminomethyl-2-methylpyrimidine + H2O <=> 4-Amino-5-hydroxymethyl-2-methylpyrimidine + Ammonia (R09993, EC 3.5.99.-). Catalysed by formylaminopyrimidine deformylase / aminopyrimidine aminohydrolase: 123921845; thiamine phosphate phosphatase / amino-HMP aminohydrolase: 123903148.
* Androstenedione <=> 5alpha-Androstane-3,17-dione. 5alpha-Androstane-3,17-dione + NADP+ <=> Androstenedione + NADPH + H+ (R10242, EC 1.3.1.22). Catalysed by 3-oxo-5-alpha-steroid 4-dehydrogenase 3 / polyprenol reductase: 123913815.
* Estrone <=> Estradiol-17beta. Estradiol-17beta + NAD+ <=> Estrone + NADH + H+ (R02352, EC 1.1.1.62). Catalysed by 17beta-estradiol 17-dehydrogenase / very-long-chain 3-oxoacyl-CoA reductase: 123909045, 123911256, 123917045.
* Estriol <=> 16alpha-Hydroxyestrone. Estriol + NAD+ <=> 16alpha-Hydroxyestrone + NADH + H+ (R04681, EC 1.1.1.62). Catalysed by 17beta-estradiol 17-dehydrogenase / very-long-chain 3-oxoacyl-CoA reductase: 123909045, 123911256, 123917045.
* Estriol <=> 16alpha-Hydroxyestrone. Estriol + NADP+ <=> 16alpha-Hydroxyestrone + NADPH + H+ (R04682, EC 1.1.1.62). Catalysed by 17beta-estradiol 17-dehydrogenase / very-long-chain 3-oxoacyl-CoA reductase: 123909045, 123911256, 123917045.
* Estrone <=> Estradiol-17beta. Estradiol-17beta + NADP+ <=> Estrone + NADPH + H+ (R02353, EC 1.1.1.62). Catalysed by 17beta-estradiol 17-dehydrogenase / very-long-chain 3-oxoacyl-CoA reductase: 123909045, 123911256, 123917045.
* Thymidine <=> dTMP. ATP + Thymidine <=> ADP + dTMP (R01567, EC 2.7.1.21). Catalysed by thymidine kinase: 123908570.
* dTMP <=> dTDP. dTDP + H2O <=> dTMP + Orthophosphate (R02092, EC 3.6.1.5). Catalysed by apyrase: 123905020; apyrase: 123885215, 123890048, 123890051, 123890055.
* dTDP <=> dTTP. dTTP + H2O <=> dTDP + Orthophosphate (R02095, EC 3.6.1.5). Catalysed by apyrase: 123905020; apyrase: 123885215, 123890048, 123890051, 123890055.
* dTTP <=> dTMP. dTTP + H2O <=> dTMP + Diphosphate (R11323, EC 3.6.1.9). Catalysed by ectonucleotide pyrophosphatase/phosphodiesterase family member 1/3: 123885371, 123915569.
* Thymidine <=> dTMP. dTMP + H2O <=> Thymidine + Orthophosphate (R01569, EC 3.1.3.5, 3.1.3.89). Catalysed by 5'/3'-nucleotidase: 123883164, 123894117, 123907884; 5'-deoxynucleotidase: 123904340, 123911635.
* 8-Amino-7-oxononanoate <=> 7,8-Diaminononanoate. Spermidine + 8-Amino-7-oxononanoate <=> N-(3-Aminopropyl)-4-aminobutanal + 7,8-Diaminononanoate (R13517, EC 2.6.1.127). Catalysed by bifunctional dethiobiotin synthetase / spermidine---8-amino-7-oxononanoate transaminase: 123908573.
* 7,8-Diaminononanoate <=> 8-Amino-7-(carboxyamino)nonanoate. 7,8-Diaminononanoate + CO2 <=> 8-Amino-7-(carboxyamino)nonanoate (R12933, EC 6.3.3.3). Catalysed by bifunctional dethiobiotin synthetase / spermidine---8-amino-7-oxononanoate transaminase: 123908573.
* Biotin <=> Biotinyl-5'-AMP. ATP + Biotin <=> Diphosphate + Biotinyl-5'-AMP (R01074, EC 6.3.4.10, 6.3.4.11, 6.3.4.15, 6.3.4.9). Catalysed by biotin---protein ligase: 123896894.
* Biotinyl-5'-AMP <=> Holo-[carboxylase]. Biotinyl-5'-AMP + Apo-[carboxylase] <=> AMP + Holo-[carboxylase] (R05145, EC 6.3.4.10, 6.3.4.11, 6.3.4.15, 6.3.4.9). Catalysed by biotin---protein ligase: 123896894.
* Allantoate <=> (S)-Ureidoglycine. Allantoate + H2O <=> (S)-Ureidoglycine + Ammonia + CO2 (R02423, EC 3.5.3.9). Catalysed by allantoate deiminase: 123883188.
* (S)-Ureidoglycine <=> (S)-Ureidoglycolate. (S)-Ureidoglycine + H2O <=> (S)-Ureidoglycolate + Ammonia (R05554, EC 3.5.3.26). Catalysed by (S)-ureidoglycine aminohydrolase: 123883569.
* (S)-Ureidoglycolate <=> Ammonia + Glyoxylate. (S)-Ureidoglycolate + H2O <=> Glyoxylate + 2 Ammonia + CO2 (R00469, EC 3.5.1.116). Catalysed by ureidoglycolate amidohydrolase: 123902414.
* Urea <=> HCO3-. Urea + 2 H2O <=> HCO3- + 2 Ammonia (R13420, EC 3.5.1.5). Catalysed by urease: 123907718.
* HCO3- <=> CO2. HCO3- + H+ <=> CO2 + H2O (R10092, EC 4.2.1.1). Catalysed by carbonic anhydrase: 123906576, 123908110, 123910569, 123911007, 123916125, 123920109, 123923099; carbonic anhydrase: 123890492, 123892577, 123903236, 123919923, 123921247, 123921263.
* ADP-glucose <=> D-Glucose 1-phosphate. ADP-glucose + H2O <=> AMP + D-Glucose 1-phosphate (R00951, EC 3.6.1.21). Catalysed by ADP-sugar diphosphatase: 123887236.
* Starch <=> Dextrin. Starch <=> Dextrin + Maltose (R02112, EC 3.2.1.1, 3.2.1.2). Catalysed by alpha-amylase: 123893134, 123897077, 123897119, 123897797, 123902517; beta-amylase: 123888817, 123888836, 123899359, 123899491, 123907537, 123907909, 123908333, 123910175, 123915610, 123923722, 123923926.
* Maltodextrin <=> Maltose. Maltodextrin + H2O <=> Maltose (R11262, EC 3.2.1.1, 3.2.1.2). Catalysed by alpha-amylase: 123893134, 123897077, 123897119, 123897797, 123902517; beta-amylase: 123888817, 123888836, 123899359, 123899491, 123907537, 123907909, 123908333, 123910175, 123915610, 123923722, 123923926.
* Maltose <=> D-Glucose. Maltose + H2O <=> 2 D-Glucose (R00028, EC 3.2.1.20). Catalysed by alpha-glucosidase: 123888403, 123897204, 123897205, 123897207, 123909465.
* Maltose <=> D-Glucose. Amylose + n D-Glucose <=> n Maltose (R05196, EC 2.4.1.25). Catalysed by 4-alpha-glucanotransferase: 123888238, 123913746, 123915810.
* 6-Pyruvoyltetrahydropterin <=> 6-Lactoyl-5,6,7,8-tetrahydropterin. 6-Lactoyl-5,6,7,8-tetrahydropterin + NADP+ <=> 6-Pyruvoyltetrahydropterin + NADPH + H+ (R04285, EC 1.1.1.184). Catalysed by carbonyl reductase 1: 123897153, 123916046, 123917958, 123922229, 123924265.
* 7,8-Dihydrobiopterin <=> Sepiapterin. 7,8-Dihydrobiopterin + NADP+ <=> Sepiapterin + NADPH + H+ (R02975, EC 1.1.1.184). Catalysed by carbonyl reductase 1: 123897153, 123916046, 123917958, 123922229, 123924265.
* 4a-Hydroxytetrahydrobiopterin <=> Dihydrobiopterin. 4a-Hydroxytetrahydrobiopterin <=> Dihydrobiopterin + H2O (R04734, EC 4.2.1.96). Catalysed by 4a-hydroxytetrahydrobiopterin dehydratase: 123909570, 123922417.
* O-Acetyl-L-serine <=> S-Sulfo-L-cysteine. O-Acetyl-L-serine + Thiosulfate <=> S-Sulfo-L-cysteine + Acetate (R03132, EC 2.5.1.144). Catalysed by S-sulfo-L-cysteine synthase (O-acetyl-L-serine-dependent): 123891629, 123920746.
* Naringenin <=> Naringenin 7-O-beta-D-glucoside. Naringenin 7-O-beta-D-glucoside + H2O <=> Naringenin + beta-D-Glucose (R13081, EC 3.2.1.21). Catalysed by beta-glucosidase: 123881774, 123884034, 123884606, 123890102, 123897914, 123909962, 123915904; beta-glucosidase: 123895196, 123902378, 123905574, 123905575, 123924004, 123924013.
* Apigenin <=> Luteolin. Apigenin + [Reduced NADPH---hemoprotein reductase] + Oxygen <=> Luteolin + [Oxidized NADPH---hemoprotein reductase] + H2O (R06537, EC 1.14.14.82). Catalysed by flavonoid 3'-monooxygenase: 123884828, 123917490, 123917493.
* Apigenin <=> Naringenin. Naringenin + [Reduced NADPH---hemoprotein reductase] + Oxygen <=> Apigenin + [Oxidized NADPH---hemoprotein reductase] + 2 H2O (R12278, EC 1.14.19.76). Catalysed by flavone synthase II: 123918495.
* Tyramine <=> 4-Hydroxyphenylacetaldehyde. Tyramine + H2O + Oxygen <=> 4-Hydroxyphenylacetaldehyde + Ammonia + Hydrogen peroxide (R02382, EC 1.4.3.21). Catalysed by primary-amine oxidase: 123883136, 123883146, 123898592, 123899932, 123903899, 123908041, 123921343, 123923200, 123924476.
* Very-long-chain acyl-CoA <=> Very-long-chain trans-2,3-dehydroacyl-CoA. Very-long-chain acyl-CoA + NADP+ <=> Very-long-chain trans-2,3-dehydroacyl-CoA + NADPH + H+ (R10828, EC 1.3.1.93). Catalysed by very-long-chain enoyl-CoA reductase: 123921370, 123921371.
* 1,3-Diaminopropane <=> 3-Aminopropanal. 1,3-Diaminopropane + Oxygen + H2O <=> 3-Aminopropanal + Ammonia + Hydrogen peroxide (R03139, EC 1.4.3.21). Catalysed by primary-amine oxidase: 123883136, 123883146, 123898592, 123899932, 123903899, 123908041, 123921343, 123923200, 123924476.
* (S)-4-Hydroxymandelonitrile <=> Dhurrin. Dhurrin + H2O <=> (S)-4-Hydroxymandelonitrile + beta-D-Glucose (R10035, EC 3.2.1.21). Catalysed by beta-glucosidase: 123881875, 123881876, 123894054, 123897379, 123906964, 123906965, 123908022, 123908217, 123909050, 123912705, 123913727, 123913728, 123913742, 123913914, 123915743, 123915744, 123916318, 123916570, 123916571, 123916799, 123917520, 123917521, 123917868, 123920922, 123921110, 123921184, 123921316, 123922454, 123923476, 123924589, 123924733, 123924877; beta-glucosidase: 123881774, 123884034, 123884606, 123890102, 123897914, 123909962, 123915904; beta-glucosidase: 123895196, 123902378, 123905574, 123905575, 123924004, 123924013.
* Sphinganine <=> Sphinganine 1-phosphate. ATP + Sphinganine <=> ADP + Sphinganine 1-phosphate (R02976, EC 2.7.1.91). Catalysed by sphingosine kinase: 123905546.
* Sphinganine 1-phosphate <=> Ethanolamine phosphate. Sphinganine 1-phosphate <=> Ethanolamine phosphate + Hexadecanal (R02464, EC 4.1.2.27). Catalysed by sphinganine-1-phosphate aldolase: 123888815.
* Sphinganine <=> Dihydroceramide. Dihydroceramide + H2O <=> Fatty acid + Sphinganine (R06518, EC 3.5.1.23). Catalysed by dihydroceramidase: 123899559, 123909638, 123909764; neutral ceramidase: 123905745, 123913534, 123919827, 123920912.
* Dihydroceramide <=> Phytoceramide. Dihydroceramide + 2 Ferrocytochrome b5 + Oxygen + 2 H+ <=> Phytoceramide + 2 Ferricytochrome b5 + H2O (R06526, EC 1.14.18.5). Catalysed by sphinganine C4-monooxygenase: 123907946, 123909660.
* Sphinganine <=> Phytosphingosine. Sphinganine + 2 Ferrocytochrome b5 + Oxygen + 2 H+ <=> Phytosphingosine + 2 Ferricytochrome b5 + H2O (R06525, EC 1.14.18.5). Catalysed by sphinganine C4-monooxygenase: 123907946, 123909660.
* Phytosphingosine <=> Phytoceramide. Phytoceramide + H2O <=> Fatty acid + Phytosphingosine (R06528, EC 3.5.1.23). Catalysed by neutral ceramidase: 123905745, 123913534, 123919827, 123920912.
* N-Acylsphingosine <=> Ceramide 1-phosphate. ATP + N-Acylsphingosine <=> ADP + Ceramide 1-phosphate (R01495, EC 2.7.1.138). Catalysed by ceramide kinase: 123913898.
* N-Acylsphingosine <=> Sphingosine. Acyl-CoA + Sphingosine <=> CoA + N-Acylsphingosine (R01496, EC 2.3.1.291). Catalysed by ceramide synthase: 123924332.
* N-Acylsphingosine <=> Glucosylceramide. Glucosylceramide + H2O <=> D-Glucose + N-Acylsphingosine (R01498, EC 3.2.1.45). Catalysed by non-lysosomal glucosylceramidase: 123902825, 123920906.
* S-(Hydroxymethyl)glutathione <=> S-Formylglutathione. S-(Hydroxymethyl)glutathione + NAD+ <=> S-Formylglutathione + NADH + H+ (R06983, EC 1.1.1.284). Catalysed by S-(hydroxymethyl)glutathione dehydrogenase / alcohol dehydrogenase: 123888640, 123905747, 123905748, 123909665, 123918688, 123918736, 123921786, 123921910, 123924677, 123924787.
* S-Formylglutathione <=> Formate. S-Formylglutathione + H2O <=> Formate + Glutathione (R00527, EC 3.1.2.12). Catalysed by S-formylglutathione hydrolase: 123902231, 123902235.
* (GlcNAc)2 (Man)5 (Asn)1 <=> (GlcNAc)3 (Man)5 (Asn)1. UDP-N-acetyl-D-glucosamine + G00012 <=> UDP + G00013 (R05983, EC 2.4.1.101). Catalysed by alpha-1,3-mannosyl-glycoprotein beta-1,2-N-acetylglucosaminyltransferase: 123895390.
* D-Galacturonate <=> 1-Phospho-alpha-D-galacturonate. ATP + D-Galacturonate <=> ADP + 1-Phospho-alpha-D-galacturonate (R01980, EC 2.7.1.44). Catalysed by galacturonokinase: 123915570.
* Molybdoenzyme molybdenum cofactor <=> Thio-molybdenum cofactor. Molybdoenzyme molybdenum cofactor + L-Cysteine + Reduced acceptor + H+ <=> Thio-molybdenum cofactor + L-Alanine + H2O + Acceptor (R11583, EC 2.8.1.9). Catalysed by molybdenum cofactor sulfurtransferase: 123921137.
* Dopamine <=> 3,4-Dihydroxyphenylacetaldehyde. Dopamine + H2O + Oxygen <=> 3,4-Dihydroxyphenylacetaldehyde + Ammonia + Hydrogen peroxide (R04300, EC 1.4.3.21). Catalysed by primary-amine oxidase: 123883136, 123883146, 123898592, 123899932, 123903899, 123908041, 123921343, 123923200, 123924476.
* gamma-L-Glutamyl-L-cysteine <=> 5-Oxoproline + L-Cysteine (R02743, EC 4.3.2.9). Catalysed by gamma-glutamylcyclotransferase, plant: 123898214, 123902103.
* 5-Oxoproline <=> L-Glutamate. ATP + 5-Oxoproline + 2 H2O <=> ADP + Orthophosphate + L-Glutamate (R00251, EC 3.5.2.9). Catalysed by 5-oxoprolinase (ATP-hydrolysing): 123912756.
* Propanoate <=> Propanoyl-CoA. ATP + Propanoate + CoA <=> AMP + Diphosphate + Propanoyl-CoA (R00925, EC 6.2.1.1). Catalysed by acetyl-CoA synthetase: 123892960.
* D-Tagatose 6-phosphate <=> D-Tagatose 1,6-bisphosphate. D-Tagatose 6-phosphate + ATP <=> D-Tagatose 1,6-bisphosphate + ADP (R03236, EC 2.7.1.11). Catalysed by 6-phosphofructokinase 1: 123883027, 123893662, 123897429, 123903823, 123903872, 123910820, 123912974, 123915536, 123915539, 123924493.
* D-Tagatose 6-phosphate <=> D-Tagatose 1,6-bisphosphate. CTP + D-Tagatose 6-phosphate <=> CDP + D-Tagatose 1,6-bisphosphate (R03237, EC 2.7.1.11). Catalysed by 6-phosphofructokinase 1: 123883027, 123893662, 123897429, 123903823, 123903872, 123910820, 123912974, 123915536, 123915539, 123924493.
* D-Tagatose 6-phosphate <=> D-Tagatose 1,6-bisphosphate. UTP + D-Tagatose 6-phosphate <=> UDP + D-Tagatose 1,6-bisphosphate (R03238, EC 2.7.1.11). Catalysed by 6-phosphofructokinase 1: 123883027, 123893662, 123897429, 123903823, 123903872, 123910820, 123912974, 123915536, 123915539, 123924493.
* D-Tagatose 6-phosphate <=> D-Tagatose 1,6-bisphosphate. ITP + D-Tagatose 6-phosphate <=> IDP + D-Tagatose 1,6-bisphosphate (R03239, EC 2.7.1.11). Catalysed by 6-phosphofructokinase 1: 123883027, 123893662, 123897429, 123903823, 123903872, 123910820, 123912974, 123915536, 123915539, 123924493.
* D-myo-Inositol 1,4,5-trisphosphate <=> 1D-myo-Inositol 1,4-bisphosphate. D-myo-Inositol 1,4,5-trisphosphate + H2O <=> 1D-myo-Inositol 1,4-bisphosphate + Orthophosphate (R03394, EC 3.1.3.56). Catalysed by type I inositol polyphosphate 5-phosphatase IP5P1/2: 123911336.
* 1D-myo-Inositol 1,4-bisphosphate <=> myo-Inositol 4-phosphate. 1D-myo-Inositol 1,4-bisphosphate + H2O <=> myo-Inositol 4-phosphate + Orthophosphate (R03393, EC 3.1.3.57). Catalysed by 3'(2'), 5'-bisphosphate nucleotidase / inositol polyphosphate 1-phosphatase: 123918760.
* myo-Inositol 4-phosphate <=> myo-Inositol. myo-Inositol 4-phosphate + H2O <=> myo-Inositol + Orthophosphate (R01186, EC 3.1.3.25). Catalysed by myo-inositol-1(or 4)-monophosphatase: 123884956; inositol-phosphate phosphatase / L-galactose 1-phosphate phosphatase: 123898559; inositol-phosphate phosphatase / L-galactose 1-phosphate phosphatase / histidinol-phosphatase: 123899510.
* D-myo-Inositol 1,4,5-trisphosphate <=> 1D-myo-Inositol 1,3,4,5-tetrakisphosphate. 1D-myo-Inositol 1,3,4,5-tetrakisphosphate + H2O <=> D-myo-Inositol 1,4,5-trisphosphate + Orthophosphate (R03434, EC 3.1.3.62). Catalysed by multiple inositol-polyphosphate phosphatase / 2,3-bisphosphoglycerate 3-phosphatase: 123894812, 123918984.
* 1D-myo-Inositol 1,3,4,5-tetrakisphosphate <=> 1D-myo-Inositol 1,3,4-trisphosphate. ATP + 1D-myo-Inositol 1,3,4-trisphosphate <=> ADP + 1D-myo-Inositol 1,3,4,5-tetrakisphosphate (R03428, EC 2.7.1.159). Catalysed by inositol-1,3,4-trisphosphate 5/6-kinase / inositol-tetrakisphosphate 1-kinase: 123882190, 123885814, 123907855, 123921112; inositol-1,3,4-trisphosphate 5/6-kinase: 123918261.
* D-myo-Inositol 1,4,5-trisphosphate <=> 1D-myo-Inositol 1,4,5,6-tetrakisphosphate. ATP + D-myo-Inositol 1,4,5-trisphosphate <=> ADP + 1D-myo-Inositol 1,4,5,6-tetrakisphosphate (R05800, EC 2.7.1.151). Catalysed by inositol-polyphosphate multikinase: 123894343.
* 1D-myo-Inositol 1,4,5,6-tetrakisphosphate <=> 1D-myo-Inositol 1,3,4,5,6-pentakisphosphate. ATP + 1D-myo-Inositol 1,4,5,6-tetrakisphosphate <=> ADP + 1D-myo-Inositol 1,3,4,5,6-pentakisphosphate (R05801, EC 2.7.1.151). Catalysed by inositol-polyphosphate multikinase: 123894343.
* 1D-myo-Inositol 3-phosphate <=> myo-Inositol. ATP + myo-Inositol <=> ADP + 1D-myo-Inositol 3-phosphate (R07279, EC 2.7.1.64). Catalysed by 1D-myo-inositol 3-kinase: 123881805.
* Agmatine <=> N-Carbamoylputrescine. Agmatine + H2O <=> N-Carbamoylputrescine + Ammonia (R01416, EC 3.5.3.12). Catalysed by agmatine deiminase: 123884944.
* N-Carbamoylputrescine <=> Putrescine. N-Carbamoylputrescine + H2O <=> Putrescine + CO2 + Ammonia (R01152, EC 3.5.1.53). Catalysed by N-carbamoylputrescine amidase: 123897345.
* 4-Aminobutyraldehyde <=> 4-Aminobutanoate. 4-Aminobutyraldehyde + NADP+ + H2O <=> 4-Aminobutanoate + NADPH + H+ (R01986, EC 1.2.1.3). Catalysed by aldehyde dehydrogenase (NAD+): 123883149, 123894019, 123898402, 123903921, 123903922, 123903987, 123903988, 123916101, 123918644, 123920360, 123920658, 123921069; aldehyde dehydrogenase family 7 member A1: 123884286, 123884287.
* 4-Aminobutyraldehyde <=> 4-Aminobutanoate. 4-Aminobutyraldehyde + NAD+ + H2O <=> 4-Aminobutanoate + NADH + H+ (R02549, EC 1.2.1.3). Catalysed by aldehyde dehydrogenase (NAD+): 123883149, 123894019, 123898402, 123903921, 123903922, 123903987, 123903988, 123916101, 123918644, 123920360, 123920658, 123921069; aldehyde dehydrogenase family 7 member A1: 123884286, 123884287.
* N-Methylputrescine <=> 1-Methylpyrrolinium. N-Methylputrescine + Oxygen + H+ <=> 1-Methylpyrrolinium + Hydrogen peroxide + Ammonia (R04027, EC 1.4.3.21). Catalysed by primary-amine oxidase: 123883136, 123883146, 123898592, 123899932, 123903899, 123908041, 123921343, 123923200, 123924476.
* Spermidine <=> 1,3-Diaminopropane + 4-Aminobutyraldehyde. Spermidine + Oxygen + H2O <=> 1,3-Diaminopropane + 4-Aminobutyraldehyde + Hydrogen peroxide (R01914, EC 1.5.3.14). Catalysed by polyamine oxidase: 123915814.
* Spermidine <=> Putrescine. Spermidine + Oxygen + H2O <=> Putrescine + 3-Aminopropanal + Hydrogen peroxide (R09077, EC 1.5.3.17). Catalysed by polyamine oxidase: 123913461, 123917285, 123921186.
* 3,4-Dihydroxymandelaldehyde <=> 3,4-Dihydroxyphenylethyleneglycol. 3,4-Dihydroxyphenylethyleneglycol + NAD+ <=> 3,4-Dihydroxymandelaldehyde + NADH + H+ (R04880, EC 1.1.1.1). Catalysed by alcohol dehydrogenase: 123888930, 123895021, 123895022, 123908861, 123908937; S-(hydroxymethyl)glutathione dehydrogenase / alcohol dehydrogenase: 123888640, 123905747, 123905748, 123909665, 123918688, 123918736, 123921786, 123921910, 123924677, 123924787; alcohol dehydrogenase class-P: 123909341, 123909342.
* L-Glutamate 5-semialdehyde <=> L-Glutamate. L-Glutamate 5-semialdehyde + NAD+ + H2O <=> L-Glutamate + NADH + H+ (R00245, EC 1.2.1.88). Catalysed by 1-pyrroline-5-carboxylate dehydrogenase: 123887148, 123913814.
* 3'-Phosphoadenylyl sulfate <=> Adenylyl sulfate. 3'-Phosphoadenylyl sulfate + H2O <=> Adenylyl sulfate + Orthophosphate (R00508, EC 3.1.3.7). Catalysed by 3'(2'), 5'-bisphosphate nucleotidase: 123895372, 123905537, 123905562, 123913869; 3'(2'), 5'-bisphosphate nucleotidase / inositol polyphosphate 1-phosphatase: 123918760.
* alpha-D-Galactose 1-phosphate <=> UDP-alpha-D-galactose. UTP + alpha-D-Galactose 1-phosphate <=> Diphosphate + UDP-alpha-D-galactose (R00502, EC 2.7.7.64). Catalysed by UDP-sugar pyrophosphorylase: 123909387.
* UDP-L-arabinose <=> UDP-L-arabinofuranose (R09009, EC 5.4.99.30). Catalysed by reversibly glycosylated polypeptide / UDP-arabinopyranose mutase: 123890653, 123905498, 123907987, 123908661.
* Arabinan <=> L-Arabinose. Arabinan + H2O <=> Arabinan + L-Arabinose (R01762, EC 3.2.1.55). Catalysed by alpha-L-arabinofuranosidase: 123885617, 123888217, 123888218, 123889849, 123891768, 123894716, 123896566, 123896568, 123896596, 123896597.
* UDP-D-galacturonate <=> Pectin. n UDP-D-galacturonate <=> n UDP + Pectin (R05191, EC 2.4.1.43). Catalysed by alpha-1,4-galacturonosyltransferase: 123884856, 123885717, 123888794, 123889258, 123889334, 123889412, 123892771, 123892810, 123893088, 123895273, 123895725, 123897422, 123898568, 123908143, 123908740, 123910817.
* Lactose <=> alpha-D-Glucose + D-Galactose. Lactose + H2O <=> alpha-D-Glucose + D-Galactose (R01678, EC 3.2.1.23). Catalysed by beta-galactosidase: 123893758; beta-galactosidase: 123894134.
* UDP-alpha-D-galactose <=> alpha-D-Galactosyl-(1->3)-1D-myo-inositol. UDP-alpha-D-galactose + myo-Inositol <=> UDP + alpha-D-Galactosyl-(1->3)-1D-myo-inositol (R01192, EC 2.4.1.123). Catalysed by inositol 3-alpha-galactosyltransferase: 123887783, 123890991, 123891083.
* alpha-D-Galactosyl-(1->3)-1D-myo-inositol <=> Raffinose. alpha-D-Galactosyl-(1->3)-1D-myo-inositol + Sucrose <=> myo-Inositol + Raffinose (R02411, EC 2.4.1.82). Catalysed by raffinose synthase: 123881932, 123885299, 123888349, 123900037, 123906641, 123911178, 123924326.
* Raffinose <=> Sucrose. Raffinose + H2O <=> D-Galactose + Sucrose (R01103, EC 3.2.1.22). Catalysed by alpha-galactosidase: 123889054, 123890013, 123892852, 123907936, 123907945, 123908537, 123909610, 123913430.
* Raffinose <=> Melibiose. Raffinose + H2O <=> Melibiose + D-Fructose (R02410, EC 3.2.1.26). Catalysed by beta-fructofuranosidase: 123883345, 123884506, 123885125, 123885743, 123887327, 123890365, 123894130, 123903254, 123909004, 123916733, 123917760.
* Melibiose <=> D-Glucose. Melibiose + H2O <=> D-Galactose + D-Glucose (R01101, EC 3.2.1.22). Catalysed by alpha-galactosidase: 123889054, 123890013, 123892852, 123907936, 123907945, 123908537, 123909610, 123913430.
* Raffinose <=> Stachyose. alpha-D-Galactosyl-(1->3)-1D-myo-inositol + Raffinose <=> myo-Inositol + Stachyose (R03418, EC 2.4.1.67). Catalysed by stachyose synthetase: 123891096.
* Stachyose <=> D-Gal alpha 1->6D-Gal alpha 1->6D-Glucose. Stachyose + H2O <=> D-Gal alpha 1->6D-Gal alpha 1->6D-Glucose + D-Fructose (R03635, EC 3.2.1.26). Catalysed by beta-fructofuranosidase: 123883345, 123884506, 123885125, 123885743, 123887327, 123890365, 123894130, 123903254, 123909004, 123916733, 123917760.
* D-Gal alpha 1->6D-Gal alpha 1->6D-Glucose <=> D-Galactose. D-Gal alpha 1->6D-Gal alpha 1->6D-Glucose + H2O <=> D-Galactose + Melibiose (R05549, EC 3.2.1.22). Catalysed by alpha-galactosidase: 123889054, 123890013, 123892852, 123907936, 123907945, 123908537, 123909610, 123913430.
* Raffinose <=> Stachyose. Stachyose + H2O <=> Raffinose + D-Galactose (R03634, EC 3.2.1.22). Catalysed by alpha-galactosidase: 123889054, 123890013, 123892852, 123907936, 123907945, 123908537, 123909610, 123913430.
* 1-Alkyl-2-acylglycerol <=> 1-Alkyl-2-acylglycerophosphoethanolamine. CDP-ethanolamine + 1-Alkyl-2-acylglycerol <=> CMP + 1-Alkyl-2-acylglycerophosphoethanolamine (R06364, EC 2.7.8.1). Catalysed by ethanolaminephosphotransferase: 123910898, 123916433.
* sn-Glycerol 3-phosphate <=> Glycerol. sn-Glycerol 3-phosphate + H2O <=> Glycerol + Orthophosphate (R00841, EC 3.1.3.21). Catalysed by (DL)-glycerol-3-phosphatase: 123907111.
* sn-Glycerol 3-phosphate <=> Glycerone phosphate. sn-Glycerol 3-phosphate + NAD+ <=> Glycerone phosphate + NADH + H+ (R00842, EC 1.1.1.8). Catalysed by glycerol-3-phosphate dehydrogenase (NAD+): 123888292, 123890544, 123902234, 123910883, 123920176, 123920589.
* sn-Glycerol 3-phosphate <=> Glycerol. ATP + Glycerol <=> ADP + sn-Glycerol 3-phosphate (R00847, EC 2.7.1.30). Catalysed by glycerol kinase: 123917403, 123921520.
* sn-Glycerol 3-phosphate <=> Glycerone phosphate. sn-Glycerol 3-phosphate + FAD <=> Glycerone phosphate + FADH2 (R00848, EC 1.1.5.3). Catalysed by glycerol-3-phosphate dehydrogenase: 123883927, 123919819, 123921517, 123921518.
* 2-Acetyl-1-alkyl-sn-glycero-3-phosphocholine <=> 1-Organyl-2-lyso-sn-glycero-3-phosphocholine. Acetyl-CoA + 1-Organyl-2-lyso-sn-glycero-3-phosphocholine <=> CoA + 2-Acetyl-1-alkyl-sn-glycero-3-phosphocholine (R03437, EC 2.3.1.67). Catalysed by lysophosphatidylcholine acyltransferase / lyso-PAF acetyltransferase: 123886219, 123890387, 123897324; lysophospholipid acyltransferase: 123887288.
* 1-Organyl-2-lyso-sn-glycero-3-phosphocholine <=> 1-Radyl-2-acyl-sn-glycero-3-phosphocholine. Acyl-CoA + 1-Organyl-2-lyso-sn-glycero-3-phosphocholine <=> CoA + 1-Radyl-2-acyl-sn-glycero-3-phosphocholine (R03438, EC 2.3.1.23). Catalysed by lysophosphatidylcholine acyltransferase / lyso-PAF acetyltransferase: 123886219, 123890387, 123897324.
* 1-Organyl-2-lyso-sn-glycero-3-phosphocholine <=> 1-Radyl-2-acyl-sn-glycero-3-phosphocholine. 1-Radyl-2-acyl-sn-glycero-3-phosphocholine + H2O <=> 1-Organyl-2-lyso-sn-glycero-3-phosphocholine + Carboxylate (R07387, EC 3.1.1.4). Catalysed by secretory phospholipase A2: 123885130; TAG lipase / steryl ester hydrolase / phospholipase A2 / LPA acyltransferase: 123890610, 123892281, 123902279.
* 1,2-Diacyl-sn-glycerol <=> Phosphatidate. ATP + 1,2-Diacyl-sn-glycerol <=> ADP + Phosphatidate (R02240, EC 2.7.1.107). Catalysed by diacylglycerol kinase (ATP): 123881687, 123883782, 123887151, 123894647, 123896837, 123897607, 123906105, 123916091.
* 1,2-Diacyl-3-beta-D-galactosyl-sn-glycerol <=> 1,2-Diacyl-sn-glycerol. UDP-alpha-D-galactose + 1,2-Diacyl-sn-glycerol <=> UDP + 1,2-Diacyl-3-beta-D-galactosyl-sn-glycerol (R02691, EC 2.4.1.46). Catalysed by 1,2-diacylglycerol 3-beta-galactosyltransferase: 123881899, 123916063.
